Alanine and aspartate metabolism in Gordonia rubripertincta NBRC 101908
Subsystem of AGORA 1.03 Gordonia rubripertincta NBRC 101908, a genome-scale metabolic model of Gordonia rubripertincta NBRC 101908. It holds 11 reactions and 14 genes.

- L-alanine + H2O + NAD+ <-> H+ + NADH + Ammonium + pyruvate in the cytosol. Alanine dehydrogenase (EC 1.4.1.1), encoded by g.23931.CDS.1268.
- 2-methyl-3-oxopropanoate + L-alanine <-> (S)-3-aminoisobutyric acid + pyruvate in the cytosol. ala-L[c]:3-oxopropanoate aminotransferase, encoded by g.23931.CDS.1570.
- L-alanine <-> D-alanine in the cytosol. Alanine Racemase (EC 5.1.1.1), encoded by 1077975.4.peg.1152.
- 2 D-alanine + ATP -> ADP + D-Alanyl-D-alanine + H+ + phosphate in the cytosol. D-alanine--D-alanine ligase (EC 6.3.2.4), encoded by unknown gene.
- N-acetyl-L-aspartate(2-) + H2O -> acetate + L-aspartate(1-) in the cytosol. N-Acetyl-L-Aspartate Amidohydrolase (EC 3.5.1.14, 3.5.1.15), encoded by g.23931.CDS.3734.
- L-aspartate(1-) + ATP + L-citrulline -> AMP + N(omega)-(L-Arginino)succinate + H+ + Diphosphate in the cytosol. Argininosuccinate Synthase (EC 6.3.4.5), encoded by 1077975.4.peg.4009.
- N(omega)-(L-Arginino)succinate <-> L-argininium(1+) + Fumarate in the cytosol. Argininosuccinate Lyase (EC 4.3.2.1), encoded by 1077975.4.peg.4008.
- L-aspartate(1-) + ATP + L-glutamine + H2O -> AMP + L-asparagine + L-glutamate(1-) + H+ + Diphosphate in the cytosol. Asparagine Synthase (Glutamine-Hydrolysing) (EC 6.3.5.4), encoded by 1077975.4.peg.1495 or 1077975.4.peg.3936.
- L-asparagine + H2O -> L-aspartate(1-) + Ammonium in the cytosol. L-Asparagine Amidohydrolase / Cyanoamino Acid Metabolism / Nitrogen Metabolism Ec:3.5.1.1 Ec:3.5.1.38, encoded by 1077975.4.peg.2710.
- L-aspartate(1-) -> Fumarate + Ammonium in the cytosol. L-aspartase (EC 4.3.1.1), encoded by 1077975.4.peg.459.
- 2-Oxoglutarate + L-aspartate(1-) <-> L-glutamate(1-) + Oxaloacetate in the cytosol. Aspartate Transaminase (EC 2.6.1.1), encoded by 1077975.4.peg.1100 or 1077975.4.peg.1561 or 1077975.4.peg.1908 or 1077975.4.peg.988.